One subsystem of blankName (saracardoso/Metabolic_Models), a genome-scale metabolic model of Homo sapiens: 13 reactions and 10 genes.

reaction | equation | compartment | EC | gene rule | PMID
MAR03522 | 4(R),8-dimethyl-nonanoyl-CoA + FAD -> 4(R),8-dimethyl-trans-2-nonenoyl-CoA + FADH2 | mitochondria | 1.3.8.7, 1.3.8.8 | ACADL or ACADM | 10407780, 9819701, 9469587, 10407780, 9819701, 9469587
MAR03523 | 4(R),8-dimethyl-trans-2-nonenoyl-CoA + H2O -> 3(S)-hydroxy-4(R),8-dimethyl-nonanoyl-CoA | mitochondria | 4.2.1.17 | HADHA and EHHADH and ECHS1 | 10407780, 9819701, 9469587, 10407780, 9819701, 9469587
MAR03524 | 3(S)-hydroxy-4(R),8-dimethyl-nonanoyl-CoA + NAD+ -> 3-oxo-4(R),8-dimethyl-nonanoyl-CoA + H+ + NADH | mitochondria | 1.1.1.35, 1.1.1.211 | HSD17B10 and HADHA and HADH | 10407780, 9819701, 9469587, 10407780, 9819701, 9469587
MAR03525 | 3-oxo-4(R),8-dimethyl-nonanoyl-CoA + CoA -> 2(R),6-dimethyl-heptanoyl-CoA + acetyl-CoA | mitochondria | 2.3.1.16, 1.1.1.211 | HADHA and HADHB and ACAA2 | 10407780, 9819701, 9469587, 10407780, 9819701, 9469587
MAR03526 | 2(R),6-dimethyl-heptanoyl-CoA -> 2(S),6-dimethyl-heptanoyl-CoA | mitochondria | 5.1.99.4 | AMACR | 10407780, 9819701, 9469587, 10407780, 9819701, 9469587
MAR03527 | 2(S),6-dimethyl-heptanoyl-CoA + FAD -> 2,6-dimethyl-trans-2-heptenoyl-CoA + FADH2 | mitochondria | 1.3.8.7, 1.3.8.8 | ACADL or ACADM | 10407780, 9819701, 9469587, 9819701, 9469587, 10407780
MAR03528 | 2,6-dimethyl-trans-2-heptenoyl-CoA + H2O -> 3(S)-hydroxy-2(S),6-dimethyl-heptanoyl-CoA | mitochondria | 4.2.1.17 | HADHA and EHHADH and ECHS1 | 9469587, 10407780, 9819701, 9469587, 10407780, 9819701
MAR03529 | 3(S)-hydroxy-2(S),6-dimethyl-heptanoyl-CoA + NAD+ -> 3-oxo-(2S)-methylisocapryloyl-CoA + H+ + NADH | mitochondria | 1.1.1.35, 1.1.1.211 | HSD17B10 and HADHA and HADH | 10407780, 9819701, 9469587, 10407780, 9819701, 9469587
MAR03530 | 3-oxo-(2S)-methylisocapryloyl-CoA + CoA -> 4-methyl-pentanoyl-CoA + propanoyl-CoA | mitochondria | 2.3.1.16, 1.1.1.211 | HADHA and HADHB and ACAA2 | 10407780, 9819701, 9469587, 10407780, 9819701, 9469587
MAR03531 | 4-methyl-pentanoyl-CoA + FAD -> 4-methyl-trans-2-pentenoyl-CoA + FADH2 | mitochondria | 1.3.8.7, 1.3.8.8 | ACADL or ACADM | 9469587, 9819701, 9819701, 10407780, 10407780, 9469587
MAR03532 | 4-methyl-trans-2-pentenoyl-CoA + H2O -> 3(S)-hydroxy-4-methyl-pentanoyl-CoA | mitochondria | 4.2.1.17 | HADHA and EHHADH and ECHS1 | 10407780, 9819701, 9469587, 10407780, 9819701, 9469587
MAR03533 | 3(S)-hydroxy-4-methyl-pentanoyl-CoA + NAD+ -> 3-oxo-4-methyl-pentanoyl-CoA + H+ + NADH | mitochondria | 1.1.1.35, 1.1.1.211 | HSD17B10 and HADHA and HADH | 10407780, 9819701, 9469587, 10407780, 9819701, 9469587
MAR03534 | 3-oxo-4-methyl-pentanoyl-CoA + CoA -> acetyl-CoA + isobutyryl-CoA | mitochondria | 2.3.1.16, 1.1.1.211 | HADHA and HADHB and ACAA2 | 10407780, 9819701, 9469587, 10407780, 9819701, 9469587

Subsystem: Beta oxidation of branched-chain fatty acids (mitochondrial)